A KEGG organism pathway
Organism: Herpetosiphon aurantiacus (Prokaryotes > Bacteria > Chloroflexota > Herpetosiphon) (part 2 of 2)
Projected from a reference pathway through KEGG orthologs, so not all of it need apply to this organism.

Further reactions
  Acetaldehyde <=> Acetate. Acetaldehyde + NADP+ + H2O <=> Acetate + NADPH + H+ (R00711, EC 1.2.1.-). Catalysed by aldehyde dehydrogenase: Haur_1159.
  Fumarate + Acetoacetate <=> 4-Fumarylacetoacetate. Acetoacetate + Fumarate <=> 4-Fumarylacetoacetate + H2O (R01364, EC 3.7.1.2). Catalysed by fumarylacetoacetase: Haur_4887.
  (S)-Malate <=> Glyoxylate. (S)-Malate + CoA <=> Acetyl-CoA + H2O + Glyoxylate (R00472, EC 2.3.3.9). Catalysed by malate synthase: Haur_1016.
  Pyruvate <=> Phosphoenolpyruvate. ATP + Pyruvate <=> ADP + Phosphoenolpyruvate (R00200, EC 2.7.1.40). Catalysed by pyruvate kinase: Haur_2602.
  Pyruvate <=> Acetyl-CoA. Pyruvate + CoA + NAD+ <=> Acetyl-CoA + CO2 + NADH + H+ (R00209, EC 1.2.1.104). Catalysed by pyruvate dehydrogenase E1 component subunit alpha: Haur_4634; pyruvate dehydrogenase E1 component subunit beta: Haur_4635; dihydrolipoyl dehydrogenase: Haur_4513; pyruvate dehydrogenase E2 component (dihydrolipoyllysine-residue acetyltransferase): Haur_4636.
  (S)-3-Hydroxybutanoyl-CoA <=> Acetoacetyl-CoA. (S)-3-Hydroxybutanoyl-CoA + NADP+ <=> Acetoacetyl-CoA + NADPH + H+ (R01976, EC 1.1.1.157). Catalysed by 3-hydroxybutyryl-CoA dehydrogenase: Haur_1203, Haur_3968.
  Oxaloacetate <=> Phosphoenolpyruvate. GTP + Oxaloacetate <=> GDP + Phosphoenolpyruvate + CO2 (R00431, EC 4.1.1.32). Catalysed by phosphoenolpyruvate carboxykinase (GTP): Haur_0429.
  Oxaloacetate <=> Phosphoenolpyruvate. ITP + Oxaloacetate <=> IDP + Phosphoenolpyruvate + CO2 (R00726, EC 4.1.1.32). Catalysed by phosphoenolpyruvate carboxykinase (GTP): Haur_0429.
  L-Glutamate <=> L-Glutamine. 2 L-Glutamate + 2 Oxidized ferredoxin <=> L-Glutamine + 2-Oxoglutarate + 2 Reduced ferredoxin + 2 H+ (R00021, EC 1.4.7.1). Catalysed by glutamate synthase (ferredoxin): Haur_4476.
  L-Glutamate <=> 2-Oxoglutarate. L-Glutamate + NAD+ + H2O <=> 2-Oxoglutarate + Ammonia + NADH + H+ (R00243, EC 1.4.1.3). Catalysed by glutamate dehydrogenase (NAD(P)+): Haur_4511.
  2-Oxoglutarate <=> Succinyl-CoA. 2-Oxoglutarate + CoA + NAD+ <=> Succinyl-CoA + CO2 + NADH + H+ (R08549, EC 1.2.1.105). Catalysed by dihydrolipoyl dehydrogenase: Haur_4513.
  4-Aminobutanoate <=> Succinate semialdehyde. 4-Aminobutanoate + 2-Oxoglutarate <=> Succinate semialdehyde + L-Glutamate (R01648, EC 2.6.1.19). Catalysed by 4-aminobutyrate aminotransferase: Haur_0139; 4-aminobutyrate aminotransferase / (S)-3-amino-2-methylpropionate transaminase / 5-aminovalerate transaminase: Haur_2569.
  L-Glutamate <=> L-Glutamyl-tRNA(Glu). tRNA(Glu) + L-Glutamate + ATP <=> L-Glutamyl-tRNA(Glu) + Diphosphate + AMP (R05578, EC 6.1.1.17). Catalysed by glutamyl-tRNA synthetase: Haur_0757.
  L-Glutamyl-tRNA(Glu) <=> (S)-4-Amino-5-oxopentanoate. L-Glutamyl-tRNA(Glu) + NADPH + H+ <=> (S)-4-Amino-5-oxopentanoate + tRNA(Glu) + NADP+ (R04109, EC 1.2.1.70). Catalysed by glutamyl-tRNA reductase: Haur_3544.
  (S)-4-Amino-5-oxopentanoate <=> 5-Aminolevulinate. 5-Aminolevulinate <=> (S)-4-Amino-5-oxopentanoate (R02272, EC 5.4.3.8). Catalysed by glutamate-1-semialdehyde 2,1-aminomutase: Haur_3551.
  5-Aminolevulinate <=> Porphobilinogen. 2 5-Aminolevulinate <=> Porphobilinogen + 2 H2O (R00036, EC 4.2.1.24). Catalysed by porphobilinogen synthase: Haur_3550.
  Porphobilinogen <=> Hydroxymethylbilane. 4 Porphobilinogen + H2O <=> Hydroxymethylbilane + 4 Ammonia (R00084, EC 2.5.1.61). Catalysed by hydroxymethylbilane synthase: Haur_3548.
  Hydroxymethylbilane <=> Uroporphyrinogen III. Hydroxymethylbilane <=> Uroporphyrinogen III + H2O (R03165, EC 4.2.1.75). Catalysed by uroporphyrinogen-III synthase: Haur_2335, Haur_3549.
  Uroporphyrinogen III <=> Precorrin 2. 2 S-Adenosyl-L-methionine + Uroporphyrinogen III <=> 2 S-Adenosyl-L-homocysteine + Precorrin 2 (R03194, EC 2.1.1.107). Catalysed by uroporphyrin-III C-methyltransferase: Haur_1744.
  Isocitrate <=> Glyoxylate. Isocitrate <=> Succinate + Glyoxylate (R00479, EC 4.1.3.1). Catalysed by isocitrate/methylisocitrate lyase: Haur_1017.
  Isocitrate <=> 2-Oxoglutarate. Isocitrate + NAD+ <=> 2-Oxoglutarate + CO2 + NADH + H+ (R00709, EC 1.1.1.41). Catalysed by isocitrate dehydrogenase (NAD+): Haur_0133, Haur_1453.
  3-Phospho-D-glycerate <=> 3-Phosphonooxypyruvate. 3-Phospho-D-glycerate + NAD+ <=> 3-Phosphonooxypyruvate + NADH + H+ (R01513, EC 1.1.1.95). Catalysed by D-3-phosphoglycerate dehydrogenase / 2-oxoglutarate reductase: Haur_1084.
  D-Fructose 6-phosphate <=> D-Fructose 1,6-bisphosphate. Diphosphate + D-Fructose 6-phosphate <=> Orthophosphate + D-Fructose 1,6-bisphosphate (R00764, EC 2.7.1.90). Catalysed by ATP-dependent phosphofructokinase / diphosphate-dependent phosphofructokinase: Haur_4499.
  D-Ribose 5-phosphate <=> 5-Phospho-alpha-D-ribose 1-diphosphate. ATP + D-Ribose 5-phosphate <=> AMP + 5-Phospho-alpha-D-ribose 1-diphosphate (R01049, EC 2.7.6.1). Catalysed by ribose-phosphate pyrophosphokinase: Haur_2621, Haur_4488.
  Glutaryl-CoA <=> Glutaconyl-1-CoA. Glutaryl-CoA + Acceptor <=> Glutaconyl-1-CoA + Reduced acceptor (R05579, EC 1.3.99.32). Catalysed by glutaryl-CoA dehydrogenase (non-decarboxylating): Haur_1248.
  L-Serine <=> O-Acetyl-L-serine. L-Serine + Acetyl-CoA <=> O-Acetyl-L-serine + CoA (R00586, EC 2.3.1.30). Catalysed by serine O-acetyltransferase: Haur_3107, Haur_5090.
  Hydrogen sulfide + O-Acetyl-L-serine <=> Acetate + L-Cysteine. O-Acetyl-L-serine + Hydrogen sulfide <=> L-Cysteine + Acetate (R00897, EC 2.5.1.47). Catalysed by cysteine synthase: Haur_3334.
  L-Serine <=> 5,10-Methylenetetrahydromethanopterin. L-Serine + 5,6,7,8-Tetrahydromethanopterin <=> 5,10-Methylenetetrahydromethanopterin + Glycine + H2O (R09099, EC 2.1.2.1). Catalysed by glycine hydroxymethyltransferase: Haur_0851.
  2-Phospho-D-glycerate <=> 3-Phospho-D-glycerate (R01518, EC 5.4.2.12). Catalysed by 2,3-bisphosphoglycerate-independent phosphoglycerate mutase: Haur_0882.
  alpha-D-Glucose 6-phosphate <=> beta-D-Fructose 6-phosphate (R02740, EC 5.3.1.9). Catalysed by glucose-6-phosphate isomerase: Haur_4675.
  Homogentisate <=> 4-Maleylacetoacetate. Homogentisate + Oxygen <=> 4-Maleylacetoacetate (R02519, EC 1.13.11.5). Catalysed by homogentisate 1,2-dioxygenase: Haur_2762.
  4-Hydroxybenzoate <=> Phenol. 4-Hydroxybenzoate <=> Phenol + CO2 (R01238, EC 4.1.1.61). Catalysed by flavin prenyltransferase: Haur_4331.
  2,3-Dihydroxytoluene <=> 2-Hydroxy-6-keto-2,4-heptadienoate. 2,3-Dihydroxytoluene + Oxygen <=> 2-Hydroxy-6-keto-2,4-heptadienoate (R04089, EC 1.13.11.2). Catalysed by catechol 2,3-dioxygenase: Haur_0813.
  D-Gluconic acid <=> 6-Phospho-D-gluconate. ATP + D-Gluconic acid <=> ADP + 6-Phospho-D-gluconate (R01737, EC 2.7.1.12). Catalysed by gluconokinase: Haur_3436.
  3-Hydroxypimeloyl-CoA <=> 3-Oxopimeloyl-CoA. 3-Hydroxypimeloyl-CoA + NAD+ <=> 3-Oxopimeloyl-CoA + NADH + H+ (R05305, EC 1.1.1.35). Catalysed by 3-hydroxyacyl-CoA dehydrogenase: Haur_4394.
  3-Oxopimeloyl-CoA <=> Glutaryl-CoA. 3-Oxopimeloyl-CoA + CoA <=> Glutaryl-CoA + Acetyl-CoA (R05586, EC 2.3.1.16). Catalysed by acetyl-CoA acyltransferase: Haur_4388, Haur_4393.
  Urea <=> HCO3- + Ammonia. Urea + 2 H2O <=> HCO3- + 2 Ammonia (R13420, EC 3.5.1.5). Catalysed by urease subunit alpha: Haur_2452; urease subunit beta: Haur_2453; urease subunit gamma: Haur_2454.
  Ammonia <=> L-Glutamine. ATP + L-Glutamate + Ammonia <=> ADP + Orthophosphate + L-Glutamine (R00253, EC 6.3.1.2). Catalysed by glutamine synthetase: Haur_1141, Haur_4032.
  3'-Phosphoadenylyl sulfate <=> Adenylyl sulfate. 3'-Phosphoadenylyl sulfate + H2O <=> Adenylyl sulfate + Orthophosphate (R00508, EC 3.1.3.7). Catalysed by bifunctional oligoribonuclease and PAP phosphatase NrnA: Haur_0478.
  Sulfite <=> Sulfate. Sulfite + Oxygen + H2O <=> Sulfate + Hydrogen peroxide (R00533, EC 1.8.3.1). Catalysed by sulfite oxidase: Haur_2864.
  O-Succinyl-L-homoserine + Hydrogen sulfide <=> L-Homocysteine + Succinate (R01288, EC 2.5.1.48). Catalysed by cystathionine gamma-synthase: Haur_0506, Haur_2807, Haur_4016.
  Thiosulfate <=> Sulfite. Thiosulfate + Cyanide ion <=> Sulfite + Thiocyanate (R01931, EC 2.8.1.1). Catalysed by thiosulfate/3-mercaptopyruvate sulfurtransferase: Haur_0405.
  Parapyruvate <=> Pyruvate. Parapyruvate <=> 2 Pyruvate (R00008, EC 4.1.3.17). Catalysed by 4-hydroxy-4-methyl-2-oxoglutarate aldolase: Haur_2021.
  UDP-glucose <=> UDP-glucuronate. UDP-glucose + H2O + 2 NAD+ <=> UDP-glucuronate + 2 NADH + 2 H+ (R00286, EC 1.1.1.22). Catalysed by UDPglucose 6-dehydrogenase: Haur_3139.
  4-Carboxy-4-hydroxy-2-oxoadipate <=> Pyruvate + Oxaloacetate. 4-Carboxy-4-hydroxy-2-oxoadipate <=> Oxaloacetate + Pyruvate (R00350, EC 4.1.3.17). Catalysed by 4-hydroxy-4-methyl-2-oxoglutarate aldolase: Haur_2021.
  O-Phospho-L-serine <=> L-Serine. O-Phospho-L-serine + H2O <=> L-Serine + Orthophosphate (R00582, EC 3.1.3.3). Catalysed by phosphoserine phosphatase: Haur_2470.
  Ethanol <=> Acetaldehyde. Ethanol + NADP+ <=> Acetaldehyde + NADPH + H+ (R00746, EC 1.1.1.2). Catalysed by alcohol dehydrogenase (NADP+): Haur_2951.
  Ethanol <=> Acetaldehyde. Ethanol + NAD+ <=> Acetaldehyde + NADH + H+ (R00754, EC 1.1.1.1). Catalysed by alcohol dehydrogenase: Haur_4348.
  D-Fructose 1-phosphate <=> Glycerone phosphate. D-Fructose 1-phosphate <=> Glycerone phosphate + D-Glyceraldehyde (R02568, EC 4.1.2.13). Catalysed by fructose-bisphosphate aldolase, class I: Haur_2944.
  beta-D-Glucose <=> beta-D-Glucose 6-phosphate. ATP + beta-D-Glucose <=> ADP + beta-D-Glucose 6-phosphate (R01600, EC 2.7.1.2). Catalysed by glucokinase: Haur_1181, Haur_3188.
  beta-D-Glucose <=> beta-D-Glucose 6-phosphate. Polyphosphate + beta-D-Glucose <=> Polyphosphate + beta-D-Glucose 6-phosphate (R02187, EC 2.7.1.63). Catalysed by polyphosphate glucokinase: Haur_3247, Haur_3938.
  alpha-D-Glucose <=> alpha-D-Glucose 6-phosphate. ATP + alpha-D-Glucose <=> ADP + alpha-D-Glucose 6-phosphate (R01786, EC 2.7.1.2). Catalysed by glucokinase: Haur_1181, Haur_3188.
  alpha-D-Glucose <=> alpha-D-Glucose 6-phosphate. Polyphosphate + alpha-D-Glucose <=> Polyphosphate + alpha-D-Glucose 6-phosphate (R02189, EC 2.7.1.63). Catalysed by polyphosphate glucokinase: Haur_3247, Haur_3938.
  Benzoyl phosphate <=> Benzoate. Benzoyl phosphate + H2O <=> Benzoate + Orthophosphate (R01421, EC 3.6.1.7). Catalysed by acylphosphatase: Haur_3443.
  Pyridoxine <=> Pyridoxal. Pyridoxine + NADP+ <=> Pyridoxal + NADPH + H+ (R01708, EC 1.1.1.65). Catalysed by pyridoxine 4-dehydrogenase: Haur_0446.
  Pyridoxamine <=> Pyridoxal. Pyridoxamine + H2O + Oxygen <=> Pyridoxal + Ammonia + Hydrogen peroxide (R01710, EC 1.4.3.5). Catalysed by pyridoxamine 5'-phosphate oxidase: Haur_1512.
  Pyridoxine <=> Pyridoxal. Pyridoxine + Oxygen <=> Pyridoxal + Hydrogen peroxide (R01711, EC 1.4.3.5). Catalysed by pyridoxamine 5'-phosphate oxidase: Haur_1512.
  L-Homoserine <=> O-Phospho-L-homoserine. ATP + L-Homoserine <=> ADP + O-Phospho-L-homoserine (R01771, EC 2.7.1.39). Catalysed by homoserine kinase type II: Haur_0505.
  O-Phospho-L-homoserine <=> L-Threonine. O-Phospho-L-homoserine + H2O <=> L-Threonine + Orthophosphate (R01466, EC 4.2.3.1). Catalysed by threonine synthase: Haur_1218, Haur_1568, Haur_4507.
  L-Threonine <=> Glycine. L-Threonine <=> Glycine + Acetaldehyde (R00751, EC 4.1.2.48). Catalysed by threonine aldolase: Haur_1036.
  L-Homoserine <=> L-Aspartate 4-semialdehyde. L-Homoserine + NAD+ <=> L-Aspartate 4-semialdehyde + NADH + H+ (R01773, EC 1.1.1.3). Catalysed by homoserine dehydrogenase: Haur_1101.
  L-Homoserine <=> L-Aspartate 4-semialdehyde. L-Homoserine + NADP+ <=> L-Aspartate 4-semialdehyde + NADPH + H+ (R01775, EC 1.1.1.3). Catalysed by homoserine dehydrogenase: Haur_1101.
  L-Homoserine <=> O-Succinyl-L-homoserine. Succinyl-CoA + L-Homoserine <=> CoA + O-Succinyl-L-homoserine (R01777, EC 2.3.1.46). Catalysed by homoserine O-acetyltransferase/O-succinyltransferase: Haur_0929.
  Pectate <=> 4-(4-Deoxy-alpha-D-gluc-4-enuronosyl)-D-galacturonate. Pectate <=> 4-(4-Deoxy-alpha-D-gluc-4-enuronosyl)-D-galacturonate + Pectate (R02361, EC 4.2.2.2). Catalysed by pectate lyase: Haur_3461.
  meso-2,6-Diaminoheptanedioate <=> L-Lysine. meso-2,6-Diaminoheptanedioate <=> L-Lysine + CO2 (R00451, EC 4.1.1.20). Catalysed by diaminopimelate decarboxylase: Haur_0013.
  L-Fuculose 1-phosphate <=> (S)-Lactaldehyde + Glycerone phosphate. L-Fuculose 1-phosphate <=> Glycerone phosphate + (S)-Lactaldehyde (R02262, EC 4.1.2.17). Catalysed by L-fuculose-phosphate aldolase: Haur_4769.
  D-Fructose <=> D-Fructose 1-phosphate. Protein N(pi)-phospho-L-histidine + D-Fructose <=> Protein histidine + D-Fructose 1-phosphate (R03232, EC 2.7.1.202). Catalysed by fructose PTS system EIIBC or EIIC component: Haur_4714.
  D-Allose 6-phosphate <=> D-Allulose 6-phosphate (R09030, EC 5.3.1.6). Catalysed by ribose 5-phosphate isomerase B: Haur_0488.
  3-Hydroxy-3-(4-methylpent-3-en-1-yl)glutaryl-CoA <=> 7-Methyl-3-oxo-6-octenoyl-CoA. 3-Hydroxy-3-(4-methylpent-3-en-1-yl)glutaryl-CoA <=> 7-Methyl-3-oxo-6-octenoyl-CoA + Acetate (R08090, EC 4.1.3.4). Catalysed by hydroxymethylglutaryl-CoA lyase: Haur_0762.
  7-Methyl-3-oxo-6-octenoyl-CoA <=> 5-Methylhex-4-enoyl-CoA + Acetyl-CoA. 7-Methyl-3-oxo-6-octenoyl-CoA + CoA <=> 5-Methylhex-4-enoyl-CoA + Acetyl-CoA (R08091, EC 2.3.1.16). Catalysed by acetyl-CoA acyltransferase: Haur_4388, Haur_4393.
  5-Methyl-3-oxo-4-hexenoyl-CoA <=> 3-Methylcrotonyl-CoA. 5-Methyl-3-oxo-4-hexenoyl-CoA + CoA <=> 3-Methylcrotonyl-CoA + Acetyl-CoA (R08095, EC 2.3.1.16). Catalysed by acetyl-CoA acyltransferase: Haur_4388, Haur_4393.
  O-Phospho-L-serine <=> 3-Phosphonooxypyruvate. O-Phospho-L-serine + 2-Oxoglutarate <=> 3-Phosphonooxypyruvate + L-Glutamate (R04173, EC 2.6.1.52). Catalysed by phosphoserine aminotransferase: Haur_1719.
  2,3,4,5-Tetrahydrodipicolinate <=> (2S,4S)-4-Hydroxy-2,3,4,5-tetrahydrodipicolinate. 2,3,4,5-Tetrahydrodipicolinate + NAD+ + H2O <=> (2S,4S)-4-Hydroxy-2,3,4,5-tetrahydrodipicolinate + NADH + H+ (R04198, EC 1.17.1.8). Catalysed by 4-hydroxy-tetrahydrodipicolinate reductase: Haur_3680.
  2,3,4,5-Tetrahydrodipicolinate <=> (2S,4S)-4-Hydroxy-2,3,4,5-tetrahydrodipicolinate. 2,3,4,5-Tetrahydrodipicolinate + NADP+ + H2O <=> (2S,4S)-4-Hydroxy-2,3,4,5-tetrahydrodipicolinate + NADPH + H+ (R04199, EC 1.17.1.8). Catalysed by 4-hydroxy-tetrahydrodipicolinate reductase: Haur_3680.
  Protoanemonin <=> cis-Acetylacrylate. Protoanemonin + H2O <=> cis-Acetylacrylate (R05510, EC 3.1.1.45). Catalysed by carboxymethylenebutenolidase: Haur_4136.
  N-Succinyl-LL-2,6-diaminoheptanedioate <=> N-Succinyl-2-L-amino-6-oxoheptanedioate. N-Succinyl-LL-2,6-diaminoheptanedioate + 2-Oxoglutarate <=> N-Succinyl-2-L-amino-6-oxoheptanedioate + L-Glutamate (R04475, EC 2.6.1.17). Catalysed by acetylornithine/N-succinyldiaminopimelate aminotransferase: Haur_4554.
  cis-4-Carboxymethylenebut-2-en-4-olide <=> 2-Maleylacetate. cis-4-Carboxymethylenebut-2-en-4-olide + H2O <=> 2-Maleylacetate (R03893, EC 3.1.1.45). Catalysed by carboxymethylenebutenolidase: Haur_4136.
  3-Sulfocatechol <=> 2-Hydroxymuconate. 3-Sulfocatechol + Oxygen + H2O <=> 2-Hydroxymuconate + Sulfite (R07795, EC 1.13.11.2). Catalysed by catechol 2,3-dioxygenase: Haur_0813.
  Parathion <=> Paraoxon. Parathion + [Reduced NADPH---hemoprotein reductase] + Oxygen <=> Paraoxon + [Oxidized NADPH---hemoprotein reductase] + Sulfur + H2O (R05259, EC 1.14.14.1). Catalysed by cytochrome P450 / NADPH-cytochrome P450 reductase: Haur_2522.
  Chloroacetaldehyde <=> Chloroacetic acid. Chloroacetaldehyde + NAD+ + H2O <=> Chloroacetic acid + NADH + H+ (R05286, EC 1.2.1.3). Catalysed by aldehyde dehydrogenase (NAD+): Haur_2524, Haur_3788, Haur_3794.
  Chloroacetic acid <=> Glycolate. Chloroacetic acid + H2O <=> Glycolate + Hydrochloric acid (R05287, EC 3.8.1.2). Catalysed by 2-haloacid dehalogenase: Haur_0901.
  trans-3-Chloro-2-propene-1-ol <=> trans-3-Chloroallyl aldehyde. trans-3-Chloro-2-propene-1-ol + NAD+ <=> trans-3-Chloroallyl aldehyde + NADH + H+ (R05233, EC 1.1.1.1). Catalysed by alcohol dehydrogenase: Haur_4348.
  trans-3-Chloroallyl aldehyde <=> trans-3-Chloroacrylic acid. trans-3-Chloroallyl aldehyde + H2O <=> trans-3-Chloroacrylic acid + 2 H+ (R05237, EC 1.2.1.3). Catalysed by aldehyde dehydrogenase (NAD+): Haur_2524, Haur_3788, Haur_3794.
  cis-3-Chloro-2-propene-1-ol <=> cis-3-Chloroallyl aldehyde. cis-3-Chloro-2-propene-1-ol + NAD+ <=> cis-3-Chloroallyl aldehyde + NADH + H+ (R05234, EC 1.1.1.1). Catalysed by alcohol dehydrogenase: Haur_4348.
  cis-3-Chloroallyl aldehyde <=> cis-3-Chloroacrylic acid. cis-3-Chloroallyl aldehyde + H2O <=> cis-3-Chloroacrylic acid + 2 H+ (R05238, EC 1.2.1.3). Catalysed by aldehyde dehydrogenase (NAD+): Haur_2524, Haur_3788, Haur_3794.
  3-Vinylcatechol <=> 2-Hydroxy-6-oxoocta-2,4,7-trienoate. 3-Vinylcatechol + Oxygen <=> 2-Hydroxy-6-oxoocta-2,4,7-trienoate (R05404, EC 1.13.11.2). Catalysed by catechol 2,3-dioxygenase: Haur_0813.
  Benzoylacetyl-CoA <=> Benzoyl-CoA. Benzoylacetyl-CoA + CoA <=> Benzoyl-CoA + Acetyl-CoA (R05506, EC 2.3.1.16). Catalysed by acetyl-CoA acyltransferase: Haur_4388, Haur_4393.
  Phenylpropanoate <=> cis-3-(Carboxy-ethyl)-3,5-cyclo-hexadiene-1,2-diol. Phenylpropanoate + Oxygen + NADH + H+ <=> cis-3-(Carboxy-ethyl)-3,5-cyclo-hexadiene-1,2-diol + NAD+ (R06782, EC 1.14.12.19). Catalysed by 3-phenylpropionate/trans-cinnamate dioxygenase ferredoxin component: Haur_0406.
  4-Chlorocatechol <=> 5-Chloro-2-hydroxymuconic semialdehyde. 4-Chlorocatechol + Oxygen <=> 5-Chloro-2-hydroxymuconic semialdehyde (R05406, EC 1.13.11.2). Catalysed by catechol 2,3-dioxygenase: Haur_0813.
  cis-2-Chloro-4-carboxymethylenebut-2-en-1,4-olide <=> 2-Chloromaleylacetate. cis-2-Chloro-4-carboxymethylenebut-2-en-1,4-olide + H2O <=> 2-Chloromaleylacetate (R05511, EC 3.1.1.45). Catalysed by carboxymethylenebutenolidase: Haur_4136.
  trans-4-Carboxymethylenebut-2-en-4-olide <=> 2-Maleylacetate. trans-4-Carboxymethylenebut-2-en-4-olide + H2O <=> 2-Maleylacetate (R06838, EC 3.1.1.45). Catalysed by carboxymethylenebutenolidase: Haur_4136.
  Ferulate <=> Feruloyl-CoA. Ferulate + CoA + ATP <=> Feruloyl-CoA + Products of ATP breakdown (R05744, EC 6.2.1.34). Catalysed by trans-feruloyl-CoA synthase: Haur_3798.
  2,5-Dichloro-carboxymethylenebut-2-en-4-olide <=> 2,5-Dichloro-4-oxohex-2-enedioate. 2,5-Dichloro-carboxymethylenebut-2-en-4-olide + H2O <=> 2,5-Dichloro-4-oxohex-2-enedioate (R06835, EC 3.1.1.45). Catalysed by carboxymethylenebutenolidase: Haur_4136.
  1-Hydroxymethylnaphthalene <=> 1-Naphthaldehyde. 1-Hydroxymethylnaphthalene + NAD+ <=> 1-Naphthaldehyde + NADH + H+ (R06917, EC 1.1.1.1). Catalysed by alcohol dehydrogenase: Haur_4348.
  (2-Naphthyl)methanol <=> 2-Naphthaldehyde. (2-Naphthyl)methanol + NAD+ <=> 2-Naphthaldehyde + NADH + H+ (R06927, EC 1.1.1.1). Catalysed by alcohol dehydrogenase: Haur_4348.
  Thiobenzamide <=> Thiobenzamide S-oxide. Thiobenzamide + Oxygen + NADPH + H+ <=> Thiobenzamide S-oxide + NADP+ + H2O (R07836, EC 1.14.13.-). Catalysed by monooxygenase: Haur_1968.
  Thiobenzamide S-oxide <=> Thiobenzamide S,S-dioxide. Thiobenzamide S-oxide + NADPH + H+ + Oxygen <=> Thiobenzamide S,S-dioxide + NADP+ + H2O (R07837, EC 1.14.13.-). Catalysed by monooxygenase: Haur_1968.
  Citronellyl-CoA <=> Geranoyl-CoA. Citronellyl-CoA + Acceptor <=> Geranoyl-CoA + Reduced acceptor (R08089, EC 1.3.99.-). Catalysed by citronellyl-CoA dehydrogenase: Haur_4761.
  5-Fluoromuconolactone <=> 2-Maleylacetate. 5-Fluoromuconolactone + H2O <=> 2-Maleylacetate + Hydrofluoric acid (R08120, EC 3.1.1.45). Catalysed by carboxymethylenebutenolidase: Haur_4136.
  4-Fluoromuconolactone <=> 2-Maleylacetate. 4-Fluoromuconolactone + H2O <=> 2-Maleylacetate + Hydrofluoric acid (R08121, EC 3.1.1.45). Catalysed by carboxymethylenebutenolidase: Haur_4136.
  2,3,5-Trichlorodienelactone <=> 2,3,5-Trichloromaleylacetate. 2,3,5-Trichlorodienelactone + H2O <=> 2,3,5-Trichloromaleylacetate (R09136, EC 3.1.1.45). Catalysed by carboxymethylenebutenolidase: Haur_4136.
  3-Chloro-2-methyldienelactone <=> 3-Chloro-2-methylmaleylacetate. 3-Chloro-2-methyldienelactone + H2O <=> 3-Chloro-2-methylmaleylacetate (R09220, EC 3.1.1.45). Catalysed by carboxymethylenebutenolidase: Haur_4136.
  2-Chloro-5-methyl-cis-dienelactone <=> 2-Chloro-5-methylmaleylacetate. 2-Chloro-5-methyl-cis-dienelactone + H2O <=> 2-Chloro-5-methylmaleylacetate (R09222, EC 3.1.1.45). Catalysed by carboxymethylenebutenolidase: Haur_4136.
  Methanesulfonic acid <=> Sulfite. Methanesulfonic acid + Reduced FMN + Oxygen <=> FMN + Sulfite + H2O + Formaldehyde (R10206, EC 1.14.14.34, 1.14.14.5). Catalysed by FMN reductase: Haur_2790; alkanesulfonate monooxygenase: Haur_2788.
  3,24-Dioxocholest-4-en-26-oyl-CoA <=> 3-Oxochol-4-en-24-oyl-CoA. 3,24-Dioxocholest-4-en-26-oyl-CoA + CoA <=> 3-Oxochol-4-en-24-oyl-CoA + Propanoyl-CoA (R13467, EC 2.3.1.16). Catalysed by acetyl-CoA acyltransferase: Haur_4388, Haur_4393.
  3,22-Dioxochol-4-en-24-oyl-CoA <=> 3-Oxopregnene-20-carboxyl-CoA. 3,22-Dioxochol-4-en-24-oyl-CoA + CoA <=> 3-Oxopregnene-20-carboxyl-CoA + Acetyl-CoA (R13471, EC 2.3.1.16). Catalysed by acetyl-CoA acyltransferase: Haur_4388, Haur_4393.
  3-[(3aS,4S,5R,7aS)-5-Hydroxy-7a-methyl-1-oxooctahydro-1H-inden-4-yl]-3-oxopropanoyl-CoA <=> (3aS,4S,5R,7aS)-5-Hydroxy-7a-methyl-1-oxooctahydro-1H-indene-4-carboxyl-CoA + Acetyl-CoA. 3-[(3aS,4S,5R,7aS)-5-Hydroxy-7a-methyl-1-oxooctahydro-1H-inden-4-yl]-3-oxopropanoyl-CoA + CoA <=> (3aS,4S,5R,7aS)-5-Hydroxy-7a-methyl-1-oxooctahydro-1H-indene-4-carboxyl-CoA + Acetyl-CoA (R13479, EC 2.3.1.16). Catalysed by acetyl-CoA acyltransferase: Haur_4388, Haur_4393.
  9-Carboxy-6-methyl-3,7-dioxononanoyl-CoA <=> 7-Carboxy-4-methyl-5-oxoheptanoyl-CoA. 9-Carboxy-6-methyl-3,7-dioxononanoyl-CoA + CoA <=> 7-Carboxy-4-methyl-5-oxoheptanoyl-CoA + Acetyl-CoA (R13483, EC 2.3.1.16). Catalysed by acetyl-CoA acyltransferase: Haur_4388, Haur_4393.

This pathway is Microbial metabolism in diverse environments - Herpetosiphon aurantiacus.
KEGG pathway hau01120

Modules complete in this genome
  Pentose phosphate pathway (Pentose phosphate cycle) (M00004)
  Pentose phosphate pathway, oxidative phase, glucose-6P => ribulose-5P (M00006)
  Pentose phosphate pathway, non-oxidative phase, fructose-6P => ribose-5P (M00007)
  Assimilatory nitrate reduction, nitrate => ammonia (M00531)
  CAM (Crassulacean acid metabolism), dark (M00168)

Related pathways
  Glycolysis / Gluconeogenesis; Citrate cycle (TCA cycle); Pentose phosphate pathway; Fructose and mannose metabolism; Ascorbate and aldarate metabolism; Purine metabolism; Glycine, serine and threonine metabolism; Lysine biosynthesis; Lysine degradation; Tyrosine metabolism; Phenylalanine metabolism; Chlorocyclohexane and chlorobenzene degradation; Benzoate degradation; Fluorobenzoate degradation; Inositol phosphate metabolism; Pyruvate metabolism; Xylene degradation; Toluene degradation; Chloroalkane and chloroalkene degradation; Naphthalene degradation; Aminobenzoate degradation; Glyoxylate and dicarboxylate metabolism; Styrene degradation; Methane metabolism; Carbon fixation by Calvin cycle; Other carbon fixation pathways; Vitamin B6 metabolism; Nicotinate and nicotinamide metabolism; Pinene, camphor and geraniol degradation; Nitrogen metabolism; Sulfur metabolism
